One subsystem of Nostoc-punctiforme (paromita98/RECONSTRUCTION-OF-GENOME-SCALE-METABOLIC-MODEL), a genome-scale metabolic model of Nostoc punctiforme: 10 reactions and 3 genes.

1. Pyridoxine:NADP+ 4-oxidoreductase, EC 1.1.1.65
   NADP + Pyridoxol <=> H+ + NADPH + Pyridoxal  (cytosol)

2. ATP:pyridoxal 5'-phosphotransferase, EC 2.7.1.35
   ATP + Pyridoxal => H+ + ADP + Pyridoxal phosphate  (cytosol)

3. pyridoxine 5'-phosphate oxidase (anaerboic, EC 1.4.3.5
   NAD + Pyridoxine phosphate <=> H+ + NADH + Pyridoxal phosphate  (cytosol)
   Genes: NC_010628_1_7762739_7763371

4. Pyridoxamine:oxygen oxidoreductase (deaminating), EC 1.4.3.5
   H2O + O2 + PM => H2O2 + NH3 + Pyridoxal  (cytosol)
   Genes: NC_010628_1_7762739_7763371

5. Pyridoxine:oxygen oxidoreductase (deaminating), EC 1.1.3.12
   O2 + Pyridoxol => H2O2 + Pyridoxal  (cytosol)
   Genes: NC_010628_1_2493569_2492046 or NC_010628_1_6292735_6291233 or NC_010628_1_7762739_7763371

6. ATP:pyridoxine 5'-phosphotransferase, EC 2.7.1.35
   ATP + Pyridoxol => H+ + ADP + Pyridoxine phosphate  (cytosol)

7. Pyridoxine 5-phosphate:oxygen oxidoreductase (deaminating), EC 1.4.3.5
   O2 + Pyridoxine phosphate => H2O2 + Pyridoxal phosphate  (cytosol)
   Genes: NC_010628_1_7762739_7763371

8. ATP:pyridoxal 5'-phosphotransferase, EC 2.7.1.35
   ATP + PM => H+ + ADP + Pyridoxamine phosphate  (cytosol)

9. Pyridoxamine-5'-phosphate:oxygen oxidoreductase (deaminating), EC 1.4.3.5
   H2O + O2 + Pyridoxamine phosphate => H2O2 + NH3 + Pyridoxal phosphate  (cytosol)
   Genes: NC_010628_1_7762739_7763371

10. ATP:4-amino-2-methyl-5-phosphomethylpyrimidine phosphotransferase, EC 2.7.4.7
   H+ + ATP + 4-Amino-5-phosphomethyl-2-methylpyrimidine <=> ADP + 4-Amino-2-methyl-5-diphosphomethylpyrimidine  (cytosol)

Genes: NC_010628_1_7762739_7763371, NC_010628_1_2493569_2492046, NC_010628_1_6292735_6291233

Subsystem: 4-amino-2-methyl-5-diphosphomethylpyrimidine biosynthesis II